Pathway: Polyketide sugar unit biosynthesis - Arthrobacter sp. ERGS1:01
KEGG pathway are00523
Organism: Arthrobacter sp. ERGS1:01 (Prokaryotes > Bacteria > Actinomycetota > Arthrobacter)
The steps and any description are KEGG's general ones. This genome's genes are matched to them by orthology.
Class: Metabolism > Metabolism of terpenoids and polyketides

dTDP-L-Rha biosynthesis, Glc-1P => dTDP-L-Rha (module M00793, complete in this genome)
(1) D-Glucose 1-phosphate => dTDP-glucose. dTTP + D-Glucose 1-phosphate <=> Diphosphate + dTDP-glucose (R02328, EC 2.7.7.24). Catalysed by glucose-1-phosphate thymidylyltransferase: AL755_06160.
(2) dTDP-glucose => dTDP-4-oxo-6-deoxy-D-glucose. dTDP-glucose <=> dTDP-4-oxo-6-deoxy-D-glucose + H2O (R06513, EC 4.2.1.46). Catalysed by dTDP-glucose 4,6-dehydratase: AL755_06155.
(3) dTDP-4-oxo-6-deoxy-D-glucose <=> dTDP-4-dehydro-beta-L-rhamnose (R06514, EC 5.1.3.13). Catalysed by dTDP-4-dehydrorhamnose 3,5-epimerase/reductase: AL755_06150.
(4) dTDP-4-dehydro-beta-L-rhamnose => dTDP-L-rhamnose. dTDP-L-rhamnose + NADP+ <=> dTDP-4-dehydro-beta-L-rhamnose + NADPH + H+ (R02777, EC 1.1.1.133). Catalysed by dTDP-4-dehydrorhamnose 3,5-epimerase/reductase: AL755_06150.

Modules complete in this genome
- dTDP-L-Rha biosynthesis, Glc-1P => dTDP-L-Rha (M00793)
